One subsystem of Path2Models BMID000000141024, a genome-scale metabolic model of Streptococcus pneumoniae (strain Taiwan19F-14): 1 reaction and 2 genes.
The model assigns no subsystems; reactions are grouped by the KEGG pathway of their KEGG reaction, so a group may be only a fragment of its pathway. Arrows are two-way because the pipeline did not curate directions.

1. S-adenosylmethioninamine:spermidine 3-aminopropyltransferase, EC 2.5.1.16, 2.5.1.22
   H(+) + 5'-S-methyl-5'-thioadenosine + spermine(4+) ⇌ spermidine(3+) + S-adenosylmethioninaminium  (intracellular)
   Genes: SPT_1281 or MetaCyc_GI07_1246_MONOMER

Subsystem: beta-Alanine metabolism